Sulfur metabolism in Rhodoferax ferrireducens (strain DSM 15236 / ATCC BAA-621 / T118)
Subsystem of Path2Models BMID000000141118, a genome-scale metabolic model of Rhodoferax ferrireducens (strain DSM 15236 / ATCC BAA-621 / T118). It holds 12 reactions and 17 genes.
The model assigns no subsystems; reactions are grouped by the KEGG pathway of their KEGG reaction, so a group may be only a fragment of its pathway. Arrows are two-way because the pipeline did not curate directions.

1. O3-acetyl-L-serine:hydrogen-sulfide 2-amino-2-carboxyethyltransferase (MNXR30965_i), EC 2.5.1.47, 2.5.1.49, 2.5.1.65, 4.2.99.8
   acetate + L-cysteine zwitterion ⇌ O-acetyl-L-serine zwitterion + hydrogen sulfide  (intracellular)
   Genes: Rfer_1520 or Rfer_2378 or Rfer_3460 or MetaCyc_GHU9_1331_MONOMER or MetaCyc_GHU9_2403_MONOMER

2. acetyl-CoA:L-serine O-acetyltransferase (MNXR4808_i), EC 2.3.1.30
   CoA + O-acetyl-L-serine zwitterion ⇌ acetyl-CoA(4-) + L-serine  (intracellular)
   Genes: Rfer_2890 or MetaCyc_GHU9_2926_MONOMER

3. O4-succinyl-L-homoserine:hydrogen sulfide S-(3-amino-3-carboxypropyl)transferase (MNXR32404_i), EC 2.5.1.-, 2.5.1.48, 4.2.99.9
   O-succinyl-L-homoserinate(1-) + hydrogen sulfide ⇌ homocysteine zwitterion + succinate(2-)  (intracellular)
   Genes: Rfer_2682

4. hydrogen-sulfide:NADP+ oxidoreductase (MNXR32737_i), EC 1.8.1.2, 1.8.2.2
   3 H2O + 3 NADP(+) + hydrogen sulfide ⇌ 3 H(+) + 3 NADPH + HSO(3)(-)  (intracellular)
   Genes: Rfer_2456 or MetaCyc_GHU9_2483_MONOMER

5. adenosine 3',5'-bisphosphate,sulfite:oxidized-thioredoxin oxidoreductase (3'-phosphoadenosine-5'-phosphosulfate -forming) (MNXR4102_i), EC 1.8.4.8
   H(+) + thioredoxin disulfide + adenosine 3',5'-bisphosphate + HSO(3)(-) ⇌ thioredoxin + 3'-phosphoadenosine-5'-phosphosulfate  (intracellular)
   Genes: Rfer_2458 or MetaCyc_GHU9_2485_MONOMER

6. ATP:adenylylsulfate 3'-phosphotransferase (MNXR513_i), EC 2.7.1.25
   H(+) + 3'-phosphoadenosine-5'-phosphosulfate + ADP ⇌ adenosine 5'-phosphosulfate + ATP  (intracellular)
   Genes: MetaCyc_GHU9_2487_MONOMER

7. ATP:sulfate adenylyltransferase (MNXR4764_i), EC 2.7.7.4
   H(+) + ATP + sulfate ⇌ diphosphate(3-) + adenosine 5'-phosphosulfate  (intracellular)
   Genes: Rfer_2459 or Rfer_2460 or MetaCyc_GHU9_2486_MONOMER or MetaCyc_GHU9_2487_MONOMER

8. ADP:sulfate adenylyltransferase (MNXR4859_i), EC 2.7.7.5
   H(+) + sulfate + ADP ⇌ adenosine 5'-phosphosulfate + phosphate  (intracellular)
   Genes: Rfer_2459 or Rfer_2460

9. Adenylylsulfate sulfohydrolase (MNXR5457_i), EC 3.6.2.1
   H2O + adenosine 5'-phosphosulfate ⇌ 2 H(+) + AMP + sulfate  (intracellular)
   Genes: Rfer_2459 or Rfer_2460

10. Hydrogen-sulfide:ferredoxin oxidoreductase (MNXR56739_i), EC 1.8.7.1
   8 H(+) + 3 reduced ferredoxin + HSO(3)(-) ⇌ 3 oxidized ferredoxin + 3 H2O + hydrogen sulfide  (intracellular)
   Genes: Rfer_2456

11. hydrogen-sulfide:acceptor oxidoreductase (MNXR56720_i), EC 1.8.99.1
   3 H2O + hydrogen sulfide + an oxidized electron acceptor ⇌ 6 H(+) + AH2 + HSO(3)(-)  (intracellular)
   Genes: Rfer_2456

12. alkanesulfonate, reduced-FMN:oxygen oxidoreductase (MNXR60372_i), EC 1.14.14.5
   2 H(+) + H2O + aldehyde + flavin mononucleotide + HSO(3)(-) ⇌ FMNH2 + dioxygen + an alkanesulfonate  (intracellular)
   Genes: MetaCyc_GHU9_1796_MONOMER

Genes: Rfer_2459, Rfer_2460, MetaCyc_GHU9_2486_MONOMER, MetaCyc_GHU9_2487_MONOMER, Rfer_2682, Rfer_1520, Rfer_2378, Rfer_3460, MetaCyc_GHU9_1331_MONOMER, MetaCyc_GHU9_2403_MONOMER, Rfer_2890, MetaCyc_GHU9_2926_MONOMER, Rfer_2458, MetaCyc_GHU9_2485_MONOMER, Rfer_2456, MetaCyc_GHU9_2483_MONOMER, MetaCyc_GHU9_1796_MONOMER